lane122s000521_bin.1.s (franciscozorrilla/soil_auxo): Threonine and Lysine Metabolism
Organism: an organism or community that the file does not name
16 reactions and 19 genes.
The model file names no subsystems; reactions are grouped by the subsystem or pathway that their identifiers have in BiGG, VMH, KEGG or MetaCyc, so a group may be only a fragment of its pathway.

- L-Aspartate + ATP <-> 4-Phospho-L-aspartate + ADP in the cytosol. Aspartate kinase (EC 2.7.2.4), encoded by NODE_1_length_1184269_cov_106_342662_865 or NODE_8_length_257757_cov_102_561208_247. Rhea 23776, 23777; KEGG R00480; MetaNetX MNXR96085.
- L-Aspartate 4-semialdehyde + NADP+ + Phosphate <-> 4-Phospho-L-aspartate + H+ + NADPH in the cytosol. Aspartate-semialdehyde dehydrogenase (EC 1.2.1.11), encoded by NODE_8_length_257757_cov_102_561208_248. Rhea 24284, 24285; KEGG R02291; MetaNetX MNXR96039.
- L-Allo-threonine + NADP+ <-> L-2-Amino-3-oxobutanoate + H+ + NADPH in the cytosol. L-allo-threonine dehydrogenase (EC 1.1.1.381), encoded by NODE_19_length_92594_cov_102_813926_8 or NODE_4_length_366559_cov_109_456336_123. Rhea 30055, 30056; KEGG R10851; MetaNetX MNXR96121.
- L-Homoserine + NADP+ <-> L-Aspartate 4-semialdehyde + H+ + NADPH in the cytosol. Homoserine dehydrogenase (NADPH) (EC 1.1.1.3), encoded by NODE_13_length_151109_cov_120_197971_46 or NODE_2_length_626052_cov_98_809841_130. Rhea 15761, 15762; KEGG R01775; MetaNetX MNXR100734.
- L-Aspartate 4-semialdehyde + Pyruvate -> 2,3-Dihydrodipicolinate + 2 H2O + H+ in the cytosol. Dihydrodipicolinate synthase, encoded by NODE_2_length_626052_cov_98_809841_344 or NODE_8_length_257757_cov_102_561208_246. Rhea 14845, 14846; MetaNetX MNXR125801.
- 2,3-Dihydrodipicolinate + H+ + NADPH -> NADP+ + 2,3,4,5-Tetrahydrodipicolinate in the cytosol. Dihydrodipicolinate reductase (NADPH) (EC 1.3.1.26), encoded by NODE_1_length_1184269_cov_106_342662_643. MetaNetX MNXR134418.
- H2O + Succinyl-CoA + 2,3,4,5-Tetrahydrodipicolinate -> CoA + N-Succinyl-2-L-amino-6-oxoheptanedioate in the cytosol. Tetrahydrodipicolinate succinylase (EC 2.3.1.117), no gene assigned. Rhea 17325, 17326; KEGG R04365; MetaNetX MNXR104806.
- 2-Oxoglutarate + N-Succinyl-LL-2,6-diaminoheptanedioate <-> L-Glutamate + N-Succinyl-2-L-amino-6-oxoheptanedioate in the cytosol. Succinyldiaminopimelate transaminase (EC 2.6.1.17), encoded by NODE_2_length_626052_cov_98_809841_526. Rhea 11960, 11961; KEGG R04475; MetaNetX MNXR104301.
- ATP + L-Homoserine -> ADP + H+ + O-Phospho-L-homoserine in the cytosol. Homoserine kinase (EC 2.7.1.39), encoded by NODE_1_length_1184269_cov_106_342662_1014. Rhea 13985, 13986; KEGG R01771; MetaNetX MNXR100737.
- H2O + O-Phospho-L-homoserine -> Phosphate + L-Threonine in the cytosol. Threonine synthase (EC 4.2.3.1), encoded by NODE_1_length_1184269_cov_106_342662_1013. Rhea 10840, 10841; KEGG R01466; MetaNetX MNXR104846.
- L-Threonine -> Acetaldehyde + Glycine in the cytosol. Threonine aldolase (EC 4.1.2.48, 4.1.2.5), encoded by NODE_5_length_284502_cov_90_613058_174. Rhea 19625, 19626; KEGG R00751; MetaNetX MNXR104833.
- H2O + N-Succinyl-LL-2,6-diaminoheptanedioate -> LL-2,6-Diaminoheptanedioate + Succinate in the cytosol. Succinyl-diaminopimelate desuccinylase (EC 3.5.1.18), encoded by NODE_10_length_204915_cov_98_942559_173. Rhea 22608, 22609; KEGG R02734; MetaNetX MNXR104300.
- LL-2,6-Diaminoheptanedioate <-> Meso-2,6-Diaminoheptanedioate in the cytosol. Diaminopimelate epimerase (EC 5.1.1.7), encoded by NODE_16_length_99005_cov_113_588681_41. Rhea 15393, 15394; KEGG R02735; MetaNetX MNXR97143.
- Meso-2,6-Diaminoheptanedioate + H+ -> CO2 + L-Lysine in the cytosol. Diaminopimelate decarboxylase (EC 4.1.1.20), encoded by NODE_1_length_1184269_cov_106_342662_531. Rhea 15101, 15102; KEGG R00451; MetaNetX MNXR97141.
- H+ + L-Lysine -> 1,5-Diaminopentane + CO2 in the cytosol. Lysine decarboxylase (EC 4.1.1.18), encoded by NODE_5_length_284502_cov_90_613058_167 or NODE_7_length_262051_cov_130_640243_2. Rhea 22352, 22353; KEGG R00462; MetaNetX MNXR101256.
- L-Allo-threonine -> Acetaldehyde + Glycine in the cytosol. L-allo-Threonine Aldolase, no gene assigned.